One subsystem of GCF_022693545.1 (pascalaldo/bigg_models_data), a genome-scale metabolic model of an organism or community that the file does not name: 3 reactions and 2 genes.
The model file names no subsystems; reactions are grouped by the subsystem or pathway that their identifiers have in BiGG, VMH, KEGG or MetaCyc, so a group may be only a fragment of its pathway.

- L-Aspartate + NAD+ -> 2 H+ + Iminoaspartate + NADH in the cytosol. L-aspartate oxidase (EC 1.4.1.21), encoded by CLOINNGCF_022693545_12560.
- L-Aspartate + NADP+ -> 2 H+ + Iminoaspartate + NADPH in the cytosol. L-aspartate oxidase (EC 1.4.1.21), encoded by CLOINNGCF_022693545_12560.
- H+ + Nicotinate + 5-Phospho-alpha-D-ribose 1-diphosphate <-> Nicotinate D-ribonucleotide + Diphosphate in the cytosol. NAPRTase (rev) (EC 2.4.2.11), encoded by CLOINNGCF_022693545_13285.

Subsystem: Nicotinate and nicotinamide metabolism